Pathway: alpha-Linolenic acid metabolism - Burkholderia mallei 2000031063
KEGG pathway bmai00592
Organism: Burkholderia mallei 2000031063 (Prokaryotes > Bacteria > Betaproteobacteria > Burkholderia)
The steps and any description are KEGG's general ones. This genome's genes are matched to them by orthology.
Class: Metabolism > Lipid metabolism

## Reactions
  3-Oxo-OPC8-CoA => OPC6-CoA. OPC6-CoA + Acetyl-CoA <=> CoA + 3-Oxo-OPC8-CoA (R07891, EC 2.3.1.16). Catalysed by acetyl-CoA acyltransferase: DM57_2235, DM57_271.
  3-Oxo-OPC6-CoA => OPC4-CoA. OPC4-CoA + Acetyl-CoA <=> CoA + 3-Oxo-OPC6-CoA (R07895, EC 2.3.1.16). Catalysed by acetyl-CoA acyltransferase: DM57_2235, DM57_271.
  3-Oxo-OPC4-CoA => (+)-7-Isojasmonic acid CoA. (+)-7-Isojasmonic acid CoA + Acetyl-CoA <=> CoA + 3-Oxo-OPC4-CoA (R07899, EC 2.3.1.16). Catalysed by acetyl-CoA acyltransferase: DM57_2235, DM57_271.
